model_modified (SysBioChalmers/EnzymeConstrained_humanModels): Ubiquinone synthesis
Organism: Homo sapiens
5 reactions and 3 genes.

1. Ubiquinone Biosynthesis Monooxgenase Coq6
   2-methoxy-6-(all-trans-decaprenyl)phenol + O2 -> H2O + 2-Decaprenyl-6-Methoxy-1,4-Benzoquinone  (mitochondria)
   Genes: COQ6
   Evidence: PMID 11051212, 1965190, 7380842

2. Ubiquinone Biosynthesis Methyltransferase Coq5
   SAM + 2-Decaprenyl-6-Methoxy-1,4-Benzoquinone -> H+ + SAH + 2-Decaprenyl-6-Methoxy-3-Methyl-1,4-Benzoquinone  (mitochondria)
   Evidence: PMID 10777520, 1965190, 7380842

3. Ubiquinone Biosynthesis Coq7, EC 3.1.1.1
   H+ + NADPH + O2 + 2-Decaprenyl-6-Methoxy-3-Methyl-1,4-Benzoquinone -> H2O + NADP+ + 2-Decaprenyl-5-Hydroxy-6-Methoxy-3-Methyl-1,4-Benzoquinone  (mitochondria)
   Genes: COQ7
   Evidence: PMID 11051212, 1965190, 7380842

4. Methyltransferase Coq3
   SAM + 2-Decaprenyl-5-Hydroxy-6-Methoxy-3-Methyl-1,4-Benzoquinone -> H+ + SAH + ubiquinone  (mitochondria)
   Genes: COQ3
   Evidence: PMID 10777520, 11051212, 1965190, 7380842

5. 4-Hydroxycinnamate Formation, EC 4.2.1.-
   4-hydroxyphenyllactate -> H2O + 4-coumarate  (mitochondria)
   Evidence: PMID 11583838, 12232327

Genes: COQ3, COQ6, COQ7